One subsystem of CL_bin_11_pep (JianfengLiu1/Biohydrogen_GEMs_iMeta), a genome-scale metabolic model of an organism or community that the file does not name: 5 reactions and 1 gene.
The model file names no subsystems; reactions are grouped by the subsystem or pathway that their identifiers have in BiGG, VMH, KEGG or MetaCyc, so a group may be only a fragment of its pathway.

- Trans-2-Methylbut-2-enoyl-CoA + H2O -> (S)-3-Hydroxy-2-methylbutyryl-CoA in the cytosol. 2 Methylprop 2 enoyl CoA  2 Methylbut 2 enoyl CoA (EC 4.2.1.17), no gene assigned. Rhea 31119, 31120; KEGG R04204; MetaNetX MNXR97894.
- (S)-3-Hydroxy-2-methylbutyryl-CoA + NAD+ <-> 2-Methyl-3-acetoacetyl-CoA + H+ + NADH in the cytosol. 3 hydroxyacyl CoA dehydrogenase  2 Methylacetoacetyl CoA (EC 1.1.1.178, 1.1.1.35), encoded by CL_bin_11_GM002303. Rhea 13281, 13282; KEGG R04203; MetaNetX MNXR100550.
- 2-Methyl-3-acetoacetyl-CoA + CoA -> Acetyl-CoA + Propanoyl-CoA in the cytosol. 2-Methylacetyl-CoA thiolase (EC 2.3.1.16, 2.3.1.9), no gene assigned. Rhea 30719, 30720; KEGG R00927; MetaNetX MNXR95195.
- FAD + Isobutyryl-CoA <-> 2-Methylprop-2-enoyl-CoA + FADH2 in the cytosol. R02661, no gene assigned.
- (S)-3-Methyl-2-oxopentanoate + CoA + NAD+ -> 2-Methylbutanoyl-CoA + CO2 + NADH in the cytosol. 2-oxoisovalerate dehydrogenase (acylating; 3-methyl-2-oxopentanoate) (EC 1.2.1.25), no gene assigned. Rhea 30907, 30908; MetaNetX MNXR102174.

Subsystem: Valine, leucine and isoleucine degradation